# Cardiolipin Biosynthesis CL(14:0/14:0/18:0/18:3(9Z,12Z,15Z)) (SMP0096236, PW097259)

Organism: Drosophila melanogaster
Category: Metabolic

## Summary
Cardiolipin (CL) is an important component of the inner mitochondrial membrane where it constitutes about 20% of the total lipid composition. It is essential for the optimal function of numerous enzymes that are involved in mitochondrial energy metabolism (Wikipedia). Cardiolipin biosynthesis occurs mainly in the mitochondria, but there also exists an alternative synthesis route for CDP-diacylglycerol that takes place in the endoplasmic reticulum. This second route may supplement this pathway. All membrane-localized enzymes are coloured dark green in the image. First, dihydroxyacetone phosphate (or glycerone phosphate) from glycolysis is used by the cytosolic enzyme glycerol-3-phosphate dehydrogenase [NAD(+)] to synthesize sn-glycerol 3-phosphate. Second, the mitochondrial outer membrane enzyme glycerol-3-phosphate acyltransferase esterifies an acyl-group to the sn-1 position of sn-glycerol 3-phosphate to form 1-acyl-sn-glycerol 3-phosphate (lysophosphatidic acid or LPA). Third, the enzyme 1-acyl-sn-glycerol-3-phosphate acyltransferase converts LPA into phosphatidic acid (PA or 1,2-diacyl-sn-glycerol 3-phosphate) by esterifying an acyl-group to the sn-2 position of the glycerol backbone. PA is then transferred to the inner mitochondrial membrane to continue cardiolipin synthesis. Fourth, magnesium-dependent phosphatidate cytidylyltransferase catalyzes the conversion of PA into CDP-diacylglycerol. Fifth, CDP-diacylglycerol--glycerol-3-phosphate 3-phosphatidyltransferase synthesizes phosphatidylglycerophosphate (PGP). Sixth, phosphatidylglycerophosphatase and protein-tyrosine phosphatase dephosphorylates PGP to form phosphatidylglycerol (PG). Last, cardiolipin synthase catalyzes the synthesis of cardiolipin by transferring a phosphatidyl group from a second CDP-diacylglycerol to PG. It requires a divalent metal cation cofactor.

## Reactions and transport
1. NADH + Dihydroxyacetone phosphate + Hydrogen Ion => NAD + Glycerol 3-phosphate; catalyst: Glycerol-3-phosphate dehydrogenase [NAD(+)], cytoplasmic (Gpdh)
2. Tetradecanoyl-CoA + Glycerol 3-phosphate => Coenzyme A + LPA(14:0/0:0); catalyst: BcDNA.GH07066 (mino)
3. LPA(14:0/0:0) + Tetradecanoyl-CoA => Coenzyme A + PA(14:0/14:0); catalyst: 1-acyl-sn-glycerol-3-phosphate acyltransferase (Agpat1)
4. Transport: PA(14:0/14:0) [Mitochondrial Outer Membrane] => PA(14:0/14:0) [Mitochondrial Inner Membrane]
5. PA(14:0/14:0) + Cytidine triphosphate => CDP-DG(14:0/14:0) + Pyrophosphate; catalyst: Phosphatidate cytidylyltransferase (CdsA-RA); EC 2.7.7.41
6. CDP-DG(14:0/14:0) + Glycerol 3-phosphate => Cytidine monophosphate + PGP(14:0/14:0); catalyst: CDP-diacylglycerol--glycerol-3-phosphate 3-phosphatidyltransferase (PL D); EC 2.7.8.5
7. Water + PGP(14:0/14:0) => PG(14:0/14:0) + Phosphate; catalyst: Phosphatidylglycerophosphatase and protein-tyrosine phosphatase 1 (PTPMT1)
8. CDP-DG(18:0/18:3(9Z,12Z,15Z)) + PG(14:0/14:0) => Cytidine monophosphate + CL(14:0/14:0/18:0/18:3(9Z,12Z,15Z)); catalyst: Probable cardiolipin synthase (CMP-forming) (CLS)

## Linked pathways
Glycolysis via Dihydroxyacetone phosphate

## Proteins
Phosphatidate cytidylyltransferase (CdsA-RA, B6IDT4); BcDNA.GH07066 (mino, Q9Y137); 1-acyl-sn-glycerol-3-phosphate acyltransferase (Agpat1, Q9VYJ4); Glycerol-3-phosphate dehydrogenase [NAD(+)], cytoplasmic (Gpdh, Q9VML0); CDP-diacylglycerol--glycerol-3-phosphate 3-phosphatidyltransferase (PL D, Q9VE36); Phosphatidylglycerophosphatase and protein-tyrosine phosphatase 1 (PTPMT1, Q9VCI6); Probable cardiolipin synthase (CMP-forming) (CLS, Q9VBN4)

## Metabolites
CDP-DG(14:0/14:0); CDP-DG(18:0/18:3(9Z,12Z,15Z)); CL(14:0/14:0/18:0/18:3(9Z,12Z,15Z)); Coenzyme A; Cytidine monophosphate; Cytidine triphosphate; Dihydroxyacetone phosphate; Glycerol 3-phosphate; Hydrogen Ion; LPA(14:0/0:0); NAD; NADH; PA(14:0/14:0); PG(14:0/14:0); PGP(14:0/14:0); Phosphate; Pyrophosphate; Tetradecanoyl-CoA; Water